SRR9205572.asm1 (Gibbons-Lab/2021_microbiome_course_data): Folate biosynthesis
Organism: an organism or community that the file does not name
6 reactions and 4 genes.
The model file names no subsystems; reactions are grouped by the subsystem or pathway that their identifiers have in BiGG, VMH, KEGG or MetaCyc, so a group may be only a fragment of its pathway.

1. DACL
   4-aminobenzoate-glutamate + H2O + H+ <-> 4-Aminobenzoate + D-Glutamate  (cytosol)

2. Dihydropteroate synthase (DHPS)
   2 Amino 4 hydroxy 6 hydroxymethyl 7 8 dihydropteridine + 4-Aminobenzoate -> Dihydropteroate + H2O  (cytosol)
   Genes: k141_66_58

3. Dihydrofolate:NAD+ oxidoreductase (DHFOR), EC 1.5.1.3
   Folate + H+ + NADH -> 7,8-Dihydrofolate + NAD+  (cytosol)
   Genes: k141_103_111

4. Dihydroneopterin aldolase (DHNPA_1)
   Dihydroneopterin -> 2 Amino 4 hydroxy 6 hydroxymethyl 7 8 dihydropteridine + Glycolaldehyde  (cytosol)
   Genes: k141_101_93 or k141_60_255

5. 5,6,7,8-Tetrahydrofolate:NAD+ oxidoreductase (THFOR1), EC 1.5.1.3
   Folate + 2 H+ + 2 NADH -> 2 NAD+ + 5,6,7,8-Tetrahydrofolate  (cytosol)
   Genes: k141_103_111

6. 5,6,7,8-Tetrahydrofolate:NADP+ oxidoreductase (THFOR2), EC 1.5.1.3
   Folate + 2 H+ + 2 NADPH -> 2 NADP+ + 5,6,7,8-Tetrahydrofolate  (cytosol)
   Genes: k141_103_111

Genes: k141_103_111, k141_101_93, k141_60_255, k141_66_58